One subsystem of Path2Models BMID000000142053, a genome-scale metabolic model of Edwardsiella tarda (strain FL6-60): 24 reactions and 23 genes.
The model assigns no subsystems; reactions are grouped by the KEGG pathway of their KEGG reaction, so a group may be only a fragment of its pathway. Arrows are two-way because the pipeline did not curate directions.

reaction | equation | compartment | EC | gene rule | PMID
L-serine hydro-lyase (adding homocysteine; L-cystathionine-forming) | H2O + L-cystathionine dizwitterion <=> homocysteine zwitterion + L-serine | intracellular | 4.2.1.22 | ETAF_1740 | -
5-Methyltetrahydrofolate:L-homocysteine S-methyltransferase | L-methionine zwitterion + (6S)-5,6,7,8-tetrahydrofolate <=> homocysteine zwitterion + 5-methyltetrahydrofolate(2-) | intracellular | 2.1.1.13, 2.1.1.14 | ETAF_0172 or ETAF_0115 | -
L-cystathionine L-homocysteine-lyase (deaminating; pyruvate-forming) | H2O + L-cystathionine dizwitterion <=> homocysteine zwitterion + NH4(+) + pyruvate | intracellular | 4.4.1.8 | ETAF_0905 or ETAF_0983 or ETAF_1323 | -
5-Methyltetrahydropteroyltri-L-glutamate:L-homocysteine S-methyltransferase | homocysteine zwitterion + 5-methyltetrahydropteroyltri-L-glutamate(4-) <=> tetrahydropteroyltri-L-glutamate(4-) + L-methionine zwitterion | intracellular | 2.1.1.14 | ETAF_0115 or ETAF_0172 | -
R07396 | 4-methylthio-2-oxobutanoate + L-glutamate <=> 2-oxoglutarate + L-methionine zwitterion | intracellular | 2.6.1.2, 2.6.1.42, 2.6.1.5, 2.6.1.57, 2.6.1.6, 2.6.1.73 | ETAF_2875 | -
ATP:L-methionine S-adenosyltransferase | H2O + ATP + L-methionine zwitterion <=> diphosphate(3-) + S-adenosyl-L-methionine + phosphate | intracellular | 2.5.1.6 | ETAF_2694 | -
S-Adenosyl-L-methionine:L-homocysteine S-methyltransferase | H(+) + S-adenosyl-L-homocysteine + L-methionine zwitterion <=> homocysteine zwitterion + S-adenosyl-L-methionine | intracellular | 2.1.1.-, 2.1.1.10 | ETAF_0115 or ETAF_0172 | -
S-(5-deoxy-D-ribos-5-yl)-L-homocysteine homocysteine-lyase [(4S)-4,5-dihydroxypentan-2,3-dione-forming] | homocysteine zwitterion + (S)-4,5-dihydroxypentane-2,3-dione <=> S-(5-deoxy-D-ribos-5-yl)-L-homocysteine zwitterion | intracellular | 4.4.1.21 | ETAF_2590 | -
S-Adenosyl-L-homocysteine homocysteinylribohydrolase | adenine + S-(5-deoxy-D-ribos-5-yl)-L-homocysteine zwitterion <=> S-adenosyl-L-homocysteine + H2O | intracellular | 3.2.2.9 | ETAF_2513 | -
Trimethylaminoacetate:L-homosysteine S-methyltransferase | homocysteine zwitterion + betaine <=> N,N-dimethylglycine zwitterion + L-methionine zwitterion | intracellular | 2.1.1.5 | ETAF_0115 or ETAF_0172 | -
L-Methionine:oxygen oxidoreductase (deaminating) | H2O + dioxygen + L-methionine zwitterion <=> NH4(+) + hydrogen peroxide + 4-methylthio-2-oxobutanoate | intracellular | 1.4.3.2 | ETAF_2875 | -
L-Cystine L-Cysteine-lyase (deaminating) | H2O + L-cystine zwitterion <=> NH4(+) + pyruvate + 3-disulfanyl-L-alanine zwitterion | intracellular | 4.4.1.1, 4.4.1.8 | ETAF_0905 or ETAF_0983 or ETAF_1323 | -
L-Cysteine hydrogen-sulfide-lyase (deaminating; pyruvate-forming) | H2O + L-cysteine zwitterion <=> H(+) + NH4(+) + pyruvate + hydrogen sulfide | intracellular | 4.1.99.1, 4.4.1.1, 4.4.1.8 | ETAF_0905 or ETAF_0983 or ETAF_1323 | -
O3-acetyl-L-serine:hydrogen-sulfide 2-amino-2-carboxyethyltransferase | acetate + L-cysteine zwitterion <=> O-acetyl-L-serine zwitterion + hydrogen sulfide | intracellular | 2.5.1.47, 2.5.1.49, 2.5.1.65, 4.2.99.8 | ETAF_1059 | -
acetyl-CoA:L-serine O-acetyltransferase | CoA + O-acetyl-L-serine zwitterion <=> acetyl-CoA(4-) + L-serine | intracellular | 2.3.1.30 | ETAF_1770 or ETAF_3118 | -
Acetyl-CoA:L-homoserine O-acetyltransferase | CoA + O-acetyl-L-homoserine zwitterion <=> acetyl-CoA(4-) + L-homoserine zwitterion | intracellular | 2.3.1.31 | ETAF_1028 | -
L-Homoserine:NAD+ oxidoreductase | H(+) + NADH(2-) + L-aspartate 4-semialdehyde <=> L-homoserine zwitterion + NAD(+) | intracellular | 1.1.1.3 | ETAF_0513 or ETAF_3091 | -
L-homoserine:NADP+ oxidoreductase | H(+) + L-aspartate 4-semialdehyde + NADPH <=> L-homoserine zwitterion + NADP(+) | intracellular | 1.1.1.3 | ETAF_0513 or ETAF_3091 | -
Succinyl-CoA:L-homoserine O-succinyltransferase | CoA + O-succinyl-L-homoserinate(1-) <=> L-homoserine zwitterion + succinyl-CoA(5-) | intracellular | 2.3.1.46 | ETAF_2878 | -
L-Aspartate-4-semialdehyde:NADP+ oxidoreductase (phosphorylating) | H(+) + 4-phosphonato-L-aspartic acid(2-) + NADPH <=> L-aspartate 4-semialdehyde + NADP(+) + phosphate | intracellular | 1.2.1.11 | ETAF_3031 | -
L-Serine hydro-lyase | 2-aminoacrylic acid + H2O <=> L-serine | intracellular | 4.3.1.17 | ETAF_1662 or ETAF_2044 | -
3-Mercaptopyruvate:cyanide sulfurtransferase | pyruvate + trioxidosulfanidosulfate(1-) <=> 3-mercaptopyruvate + HSO(3)(-) | intracellular | 2.8.1.2 | ETAF_1676 or ETAF_2159 | -
ATP:L-aspartate 4-phosphotransferase | ATP + L-aspartate(1-) <=> 4-phosphonato-L-aspartic acid(2-) + ADP | intracellular | 2.7.2.4 | ETAF_0173 or ETAF_0513 or ETAF_3091 | -
Methylthioadenosine methylthioribohydrolase | adenine + 5-S-methyl-5-thio-alpha-D-ribofuranose <=> 5'-S-methyl-5'-thioadenosine + H2O | intracellular | 3.2.2.16, 3.2.2.9 | ETAF_2513 | -

Subsystem: Cysteine and methionine metabolism